Reactions with no subsystem in Saccharomyces cerevisiae S288C (part 18 of 20)
Subsystem of ecYeastGEM_Osm (SysBioChalmers/workshops), a genome-scale metabolic model of Saccharomyces cerevisiae S288C. It holds 4272 reactions and 1137 genes.

- 1-acylglycerophosphocholine (18:1) + palmitoleoyl-CoA(4-) -> phosphatidylcholine (1-18:1, 2-16:1) + CoA in the mitochondrial membrane. lysoPC acyltransferase (1-18:1, 2-16:1), mitochondrial membrane, no gene assigned.
- phosphatidylcholine (1-18:1, 2-16:1) [mitochondrial membrane] -> phosphatidylcholine (1-18:1, 2-16:1) [endoplasmic reticulum membrane]. phosphatidylcholine (1-18:1, 2-16:1) transport, ER membrane-mitochondrial membrane (reversible), no gene assigned.
- phosphatidylcholine (1-18:1, 2-16:1) [endoplasmic reticulum membrane] -> phosphatidylcholine (1-18:1, 2-16:1) [lipid particle]. phosphatidylcholine (1-18:1, 2-16:1) transport, ER membrane-lipid particle, no gene assigned.
- phosphatidylcholine (1-18:1, 2-16:1) [lipid particle] -> phosphatidylcholine (1-18:1, 2-16:1) [endoplasmic reticulum membrane]. phosphatidylcholine (1-18:1, 2-16:1) transport, ER membrane-lipid particle (reversible), no gene assigned.
- phosphatidylcholine (1-18:1, 2-16:1) [endoplasmic reticulum membrane] -> phosphatidylcholine (1-18:1, 2-16:1) [mitochondrial membrane]. phosphatidylcholine (1-18:1, 2-16:1) transport, ER membrane-mitochondrial membrane, no gene assigned.
- phosphatidylcholine (1-18:1, 2-16:1) [endoplasmic reticulum membrane] -> phosphatidylcholine (1-18:1, 2-16:1) [cell envelope]. phosphatidylcholine (1-18:1, 2-16:1) transport, ER membrane-cell envelope, no gene assigned.
- phosphatidylcholine (1-18:1, 2-16:1) [cell envelope] -> phosphatidylcholine (1-18:1, 2-16:1) [endoplasmic reticulum membrane]. phosphatidylcholine (1-18:1, 2-16:1) transport, ER membrane-cell envelope (reversible), no gene assigned.
- 1-acylglycerophosphocholine (18:1) + oleoyl-CoA -> phosphatidylcholine (1-18:1, 2-18:1) + CoA in the mitochondrial membrane. lysoPC acyltransferase (1-18:1, 2-18:1), mitochondrial membrane, no gene assigned.
- phosphatidylcholine (1-18:1, 2-18:1) [mitochondrial membrane] -> phosphatidylcholine (1-18:1, 2-18:1) [endoplasmic reticulum membrane]. phosphatidylcholine (1-18:1, 2-18:1) transport, ER membrane-mitochondrial membrane (reversible), no gene assigned.
- phosphatidylcholine (1-18:1, 2-18:1) [endoplasmic reticulum membrane] -> phosphatidylcholine (1-18:1, 2-18:1) [lipid particle]. phosphatidylcholine (1-18:1, 2-18:1) transport, ER membrane-lipid particle, no gene assigned.
- phosphatidylcholine (1-18:1, 2-18:1) [lipid particle] -> phosphatidylcholine (1-18:1, 2-18:1) [endoplasmic reticulum membrane]. phosphatidylcholine (1-18:1, 2-18:1) transport, ER membrane-lipid particle (reversible), no gene assigned.
- phosphatidylcholine (1-18:1, 2-18:1) [endoplasmic reticulum membrane] -> phosphatidylcholine (1-18:1, 2-18:1) [mitochondrial membrane]. phosphatidylcholine (1-18:1, 2-18:1) transport, ER membrane-mitochondrial membrane, no gene assigned.
- phosphatidylcholine (1-18:1, 2-18:1) [endoplasmic reticulum membrane] -> phosphatidylcholine (1-18:1, 2-18:1) [cell envelope]. phosphatidylcholine (1-18:1, 2-18:1) transport, ER membrane-cell envelope, no gene assigned.
- phosphatidylcholine (1-18:1, 2-18:1) [cell envelope] -> phosphatidylcholine (1-18:1, 2-18:1) [endoplasmic reticulum membrane]. phosphatidylcholine (1-18:1, 2-18:1) transport, ER membrane-cell envelope (reversible), no gene assigned.
- malonyl-CoA [cytoplasm] -> malonyl-CoA [endoplasmic reticulum membrane]. malonyl-CoA transport, cytoplasm-ER membrane, no gene assigned.
- malonyl-CoA [endoplasmic reticulum membrane] -> malonyl-CoA [cytoplasm]. malonyl-CoA transport, cytoplasm-ER membrane (reversible), no gene assigned.
- lauroyl-CoA [cytoplasm] -> lauroyl-CoA [endoplasmic reticulum membrane]. lauroyl-CoA transport, cytoplasm-ER membrane, no gene assigned.
- lauroyl-CoA [endoplasmic reticulum membrane] -> lauroyl-CoA [cytoplasm]. lauroyl-CoA transport, cytoplasm-ER membrane (reversible), no gene assigned.
- lauroyl-CoA [cytoplasm] -> lauroyl-CoA [lipid particle]. lauroyl-CoA transport, cytoplasm-lipid particle, no gene assigned.
- lauroyl-CoA [lipid particle] -> lauroyl-CoA [cytoplasm]. lauroyl-CoA transport, cytoplasm-lipid particle (reversible), no gene assigned.
- myristoyl-CoA [cytoplasm] -> myristoyl-CoA [endoplasmic reticulum membrane]. myristoyl-CoA transport, cytoplasm-ER membrane, no gene assigned.
- myristoyl-CoA [endoplasmic reticulum membrane] -> myristoyl-CoA [cytoplasm]. myristoyl-CoA transport, cytoplasm-ER membrane (reversible), no gene assigned.
- myristoyl-CoA [cytoplasm] -> myristoyl-CoA [lipid particle]. myristoyl-CoA transport, cytoplasm-lipid particle, no gene assigned.
- myristoyl-CoA [lipid particle] -> myristoyl-CoA [cytoplasm]. myristoyl-CoA transport, cytoplasm-lipid particle (reversible), no gene assigned.
- palmitoleoyl-CoA(4-) [cytoplasm] -> palmitoleoyl-CoA(4-) [endoplasmic reticulum membrane]. palmitoleoyl-CoA transport, cytoplasm-ER membrane, no gene assigned.
- palmitoleoyl-CoA(4-) [endoplasmic reticulum membrane] -> palmitoleoyl-CoA(4-) [cytoplasm]. palmitoleoyl-CoA transport, cytoplasm-ER membrane (reversible), no gene assigned.
- palmitoleoyl-CoA(4-) [cytoplasm] -> palmitoleoyl-CoA(4-) [lipid particle]. palmitoleoyl-CoA transport, cytoplasm-lipid particle, no gene assigned.
- palmitoleoyl-CoA(4-) [lipid particle] -> palmitoleoyl-CoA(4-) [cytoplasm]. palmitoleoyl-CoA transport, cytoplasm-lipid particle (reversible), no gene assigned.
- palmitoleoyl-CoA(4-) [cytoplasm] -> palmitoleoyl-CoA(4-) [mitochondrial membrane]. palmitoleoyl-CoA transport, cytoplasm-mitochondrial membrane, no gene assigned.
- palmitoleoyl-CoA(4-) [mitochondrial membrane] -> palmitoleoyl-CoA(4-) [cytoplasm]. palmitoleoyl-CoA transport, cytoplasm-mitochondrial membrane (reversible), no gene assigned.
- oleoyl-CoA [cytoplasm] -> oleoyl-CoA [endoplasmic reticulum membrane]. oleoyl-CoA transport, cytoplasm-ER membrane, no gene assigned.
- oleoyl-CoA [endoplasmic reticulum membrane] -> oleoyl-CoA [cytoplasm]. oleoyl-CoA transport, cytoplasm-ER membrane (reversible), no gene assigned.
- oleoyl-CoA [cytoplasm] -> oleoyl-CoA [lipid particle]. oleoyl-CoA transport, cytoplasm-lipid particle, no gene assigned.
- oleoyl-CoA [lipid particle] -> oleoyl-CoA [cytoplasm]. oleoyl-CoA transport, cytoplasm-lipid particle (reversible), no gene assigned.
- oleoyl-CoA [cytoplasm] -> oleoyl-CoA [mitochondrial membrane]. oleoyl-CoA transport, cytoplasm-mitochondrial membrane, no gene assigned.
- oleoyl-CoA [mitochondrial membrane] -> oleoyl-CoA [cytoplasm]. oleoyl-CoA transport, cytoplasm-mitochondrial membrane (reversible), no gene assigned.
- icosanoyl-CoA [cytoplasm] -> icosanoyl-CoA [endoplasmic reticulum membrane]. icosanoyl-CoA transport, cytoplasm-ER membrane, no gene assigned.
- icosanoyl-CoA [endoplasmic reticulum membrane] -> icosanoyl-CoA [cytoplasm]. icosanoyl-CoA transport, cytoplasm-ER membrane (reversible), no gene assigned.
- icosanoyl-CoA [cytoplasm] -> icosanoyl-CoA [cell envelope]. icosanoyl-CoA transport, cell envelope-cytoplasm (reversible), no gene assigned.
- icosanoyl-CoA [cell envelope] -> icosanoyl-CoA [cytoplasm]. icosanoyl-CoA transport, cell envelope-cytoplasm, no gene assigned.
- CTP [cytoplasm] -> CTP [endoplasmic reticulum membrane]. CTP transport, cytoplasm-ER membrane, no gene assigned.
- CTP [endoplasmic reticulum membrane] -> CTP [cytoplasm]. CTP transport, cytoplasm-ER membrane (reversible), no gene assigned.
- CDP-ethanolamine [cytoplasm] -> CDP-ethanolamine [endoplasmic reticulum membrane]. CDP-ethanolamine transport, cytoplasm-ER membrane, no gene assigned.
- CDP-ethanolamine [endoplasmic reticulum membrane] -> CDP-ethanolamine [cytoplasm]. CDP-ethanolamine transport, cytoplasm-ER membrane (reversible), no gene assigned.
- CDP-choline [cytoplasm] -> CDP-choline [endoplasmic reticulum membrane]. CDP-choline transport, cytoplasm-ER membrane, no gene assigned.
- CDP-choline [endoplasmic reticulum membrane] -> CDP-choline [cytoplasm]. CDP-choline transport, cytoplasm-ER membrane (reversible), no gene assigned.
- 1-phosphatidyl-1D-myo-inositol (1-16:0, 2-16:1) [cytoplasm] -> 1-phosphatidyl-1D-myo-inositol (1-16:0, 2-16:1) [endoplasmic reticulum membrane]. 1-phosphatidyl-1D-myo-inositol (1-16:0, 2-16:1) transport, cytoplasm-ER membrane, no gene assigned.
- 1-phosphatidyl-1D-myo-inositol (1-16:0, 2-16:1) [endoplasmic reticulum membrane] -> 1-phosphatidyl-1D-myo-inositol (1-16:0, 2-16:1) [Golgi membrane]. 1-phosphatidyl-1D-myo-inositol (1-16:0, 2-16:1) transport, ER membrane-Golgi membrane, no gene assigned.
- 1-phosphatidyl-1D-myo-inositol (1-16:0, 2-16:1) [Golgi membrane] -> 1-phosphatidyl-1D-myo-inositol (1-16:0, 2-16:1) [endoplasmic reticulum membrane]. 1-phosphatidyl-1D-myo-inositol (1-16:0, 2-16:1) transport, ER membrane-Golgi membrane (reversible), no gene assigned.
- 1-phosphatidyl-1D-myo-inositol (1-16:0, 2-16:1) [endoplasmic reticulum membrane] -> 1-phosphatidyl-1D-myo-inositol (1-16:0, 2-16:1) [vacuolar membrane]. 1-phosphatidyl-1D-myo-inositol (1-16:0, 2-16:1) transport, ER membrane-vacuolar membrane, no gene assigned.
- 1-phosphatidyl-1D-myo-inositol (1-16:0, 2-16:1) [vacuolar membrane] -> 1-phosphatidyl-1D-myo-inositol (1-16:0, 2-16:1) [endoplasmic reticulum membrane]. 1-phosphatidyl-1D-myo-inositol (1-16:0, 2-16:1) transport, ER membrane-vacuolar membrane (reversible), no gene assigned.
- 1-phosphatidyl-1D-myo-inositol (1-16:0, 2-16:1) [endoplasmic reticulum membrane] -> 1-phosphatidyl-1D-myo-inositol (1-16:0, 2-16:1) [cell envelope]. 1-phosphatidyl-1D-myo-inositol (1-16:0, 2-16:1) transport, ER membrane-cell envelope, no gene assigned.
- 1-phosphatidyl-1D-myo-inositol (1-16:0, 2-16:1) [cell envelope] -> 1-phosphatidyl-1D-myo-inositol (1-16:0, 2-16:1) [endoplasmic reticulum membrane]. 1-phosphatidyl-1D-myo-inositol (1-16:0, 2-16:1) transport, ER membrane-cell envelope (reversible), no gene assigned.
- 1-phosphatidyl-1D-myo-inositol (1-16:0, 2-16:1) [endoplasmic reticulum membrane] -> 1-phosphatidyl-1D-myo-inositol (1-16:0, 2-16:1) [nucleus]. 1-phosphatidyl-1D-myo-inositol (1-16:0, 2-16:1) transport, ER membrane-nucleus, no gene assigned.
- 1-phosphatidyl-1D-myo-inositol (1-16:0, 2-16:1) [nucleus] -> 1-phosphatidyl-1D-myo-inositol (1-16:0, 2-16:1) [endoplasmic reticulum membrane]. 1-phosphatidyl-1D-myo-inositol (1-16:0, 2-16:1) transport, ER membrane-nucleus (reversible), no gene assigned.
- 1-phosphatidyl-1D-myo-inositol (1-16:0, 2-16:1) [endoplasmic reticulum membrane] -> 1-phosphatidyl-1D-myo-inositol (1-16:0, 2-16:1) [cytoplasm]. 1-phosphatidyl-1D-myo-inositol (1-16:0, 2-16:1) transport, cytoplasm-ER membrane (reversible), no gene assigned.
- 1-phosphatidyl-1D-myo-inositol (1-16:1, 2-16:1) [cytoplasm] -> 1-phosphatidyl-1D-myo-inositol (1-16:1, 2-16:1) [endoplasmic reticulum membrane]. 1-phosphatidyl-1D-myo-inositol (1-16:1, 2-16:1) transport, cytoplasm-ER membrane, no gene assigned.
- 1-phosphatidyl-1D-myo-inositol (1-16:1, 2-16:1) [endoplasmic reticulum membrane] -> 1-phosphatidyl-1D-myo-inositol (1-16:1, 2-16:1) [Golgi membrane]. 1-phosphatidyl-1D-myo-inositol (1-16:1, 2-16:1) transport, ER membrane-Golgi membrane, no gene assigned.
- 1-phosphatidyl-1D-myo-inositol (1-16:1, 2-16:1) [Golgi membrane] -> 1-phosphatidyl-1D-myo-inositol (1-16:1, 2-16:1) [endoplasmic reticulum membrane]. 1-phosphatidyl-1D-myo-inositol (1-16:1, 2-16:1) transport, ER membrane-Golgi membrane (reversible), no gene assigned.
- 1-phosphatidyl-1D-myo-inositol (1-16:1, 2-16:1) [endoplasmic reticulum membrane] -> 1-phosphatidyl-1D-myo-inositol (1-16:1, 2-16:1) [vacuolar membrane]. 1-phosphatidyl-1D-myo-inositol (1-16:1, 2-16:1) transport, ER membrane-vacuolar membrane, no gene assigned.
- 1-phosphatidyl-1D-myo-inositol (1-16:1, 2-16:1) [vacuolar membrane] -> 1-phosphatidyl-1D-myo-inositol (1-16:1, 2-16:1) [endoplasmic reticulum membrane]. 1-phosphatidyl-1D-myo-inositol (1-16:1, 2-16:1) transport, ER membrane-vacuolar membrane (reversible), no gene assigned.
- 1-phosphatidyl-1D-myo-inositol (1-16:1, 2-16:1) [endoplasmic reticulum membrane] -> 1-phosphatidyl-1D-myo-inositol (1-16:1, 2-16:1) [cell envelope]. 1-phosphatidyl-1D-myo-inositol (1-16:1, 2-16:1) transport, ER membrane-cell envelope, no gene assigned.
- 1-phosphatidyl-1D-myo-inositol (1-16:1, 2-16:1) [cell envelope] -> 1-phosphatidyl-1D-myo-inositol (1-16:1, 2-16:1) [endoplasmic reticulum membrane]. 1-phosphatidyl-1D-myo-inositol (1-16:1, 2-16:1) transport, ER membrane-cell envelope (reversible), no gene assigned.
- 1-phosphatidyl-1D-myo-inositol (1-16:1, 2-16:1) [endoplasmic reticulum membrane] -> 1-phosphatidyl-1D-myo-inositol (1-16:1, 2-16:1) [nucleus]. 1-phosphatidyl-1D-myo-inositol (1-16:1, 2-16:1) transport, ER membrane-nucleus, no gene assigned.
- 1-phosphatidyl-1D-myo-inositol (1-16:1, 2-16:1) [nucleus] -> 1-phosphatidyl-1D-myo-inositol (1-16:1, 2-16:1) [endoplasmic reticulum membrane]. 1-phosphatidyl-1D-myo-inositol (1-16:1, 2-16:1) transport, ER membrane-nucleus (reversible), no gene assigned.
- 1-phosphatidyl-1D-myo-inositol (1-16:1, 2-16:1) [endoplasmic reticulum membrane] -> 1-phosphatidyl-1D-myo-inositol (1-16:1, 2-16:1) [cytoplasm]. 1-phosphatidyl-1D-myo-inositol (1-16:1, 2-16:1) transport, cytoplasm-ER membrane (reversible), no gene assigned.
- 1-phosphatidyl-1D-myo-inositol (1-18:1, 2-16:1) [cytoplasm] -> 1-phosphatidyl-1D-myo-inositol (1-18:1, 2-16:1) [endoplasmic reticulum membrane]. 1-phosphatidyl-1D-myo-inositol (1-18:1, 2-16:1) transport, cytoplasm-ER membrane, no gene assigned.
- 1-phosphatidyl-1D-myo-inositol (1-18:1, 2-16:1) [endoplasmic reticulum membrane] -> 1-phosphatidyl-1D-myo-inositol (1-18:1, 2-16:1) [Golgi membrane]. 1-phosphatidyl-1D-myo-inositol (1-18:1, 2-16:1) transport, ER membrane-Golgi membrane, no gene assigned.
- 1-phosphatidyl-1D-myo-inositol (1-18:1, 2-16:1) [Golgi membrane] -> 1-phosphatidyl-1D-myo-inositol (1-18:1, 2-16:1) [endoplasmic reticulum membrane]. 1-phosphatidyl-1D-myo-inositol (1-18:1, 2-16:1) transport, ER membrane-Golgi membrane (reversible), no gene assigned.
- 1-phosphatidyl-1D-myo-inositol (1-18:1, 2-16:1) [endoplasmic reticulum membrane] -> 1-phosphatidyl-1D-myo-inositol (1-18:1, 2-16:1) [vacuolar membrane]. 1-phosphatidyl-1D-myo-inositol (1-18:1, 2-16:1) transport, ER membrane-vacuolar membrane, no gene assigned.
- 1-phosphatidyl-1D-myo-inositol (1-18:1, 2-16:1) [vacuolar membrane] -> 1-phosphatidyl-1D-myo-inositol (1-18:1, 2-16:1) [endoplasmic reticulum membrane]. 1-phosphatidyl-1D-myo-inositol (1-18:1, 2-16:1) transport, ER membrane-vacuolar membrane (reversible), no gene assigned.
- 1-phosphatidyl-1D-myo-inositol (1-18:1, 2-16:1) [endoplasmic reticulum membrane] -> 1-phosphatidyl-1D-myo-inositol (1-18:1, 2-16:1) [cell envelope]. 1-phosphatidyl-1D-myo-inositol (1-18:1, 2-16:1) transport, ER membrane-cell envelope, no gene assigned.
- 1-phosphatidyl-1D-myo-inositol (1-18:1, 2-16:1) [cell envelope] -> 1-phosphatidyl-1D-myo-inositol (1-18:1, 2-16:1) [endoplasmic reticulum membrane]. 1-phosphatidyl-1D-myo-inositol (1-18:1, 2-16:1) transport, ER membrane-cell envelope (reversible), no gene assigned.
- 1-phosphatidyl-1D-myo-inositol (1-18:1, 2-16:1) [endoplasmic reticulum membrane] -> 1-phosphatidyl-1D-myo-inositol (1-18:1, 2-16:1) [nucleus]. 1-phosphatidyl-1D-myo-inositol (1-18:1, 2-16:1) transport, ER membrane-nucleus, no gene assigned.
- 1-phosphatidyl-1D-myo-inositol (1-18:1, 2-16:1) [nucleus] -> 1-phosphatidyl-1D-myo-inositol (1-18:1, 2-16:1) [endoplasmic reticulum membrane]. 1-phosphatidyl-1D-myo-inositol (1-18:1, 2-16:1) transport, ER membrane-nucleus (reversible), no gene assigned.
- 1-phosphatidyl-1D-myo-inositol (1-18:1, 2-16:1) [endoplasmic reticulum membrane] -> 1-phosphatidyl-1D-myo-inositol (1-18:1, 2-16:1) [cytoplasm]. 1-phosphatidyl-1D-myo-inositol (1-18:1, 2-16:1) transport, cytoplasm-ER membrane (reversible), no gene assigned.
- 1-phosphatidyl-1D-myo-inositol (1-16:0, 2-18:1) [cytoplasm] -> 1-phosphatidyl-1D-myo-inositol (1-16:0, 2-18:1) [endoplasmic reticulum membrane]. 1-phosphatidyl-1D-myo-inositol (1-16:0, 2-18:1) transport, cytoplasm-ER membrane, no gene assigned.
- 1-phosphatidyl-1D-myo-inositol (1-16:0, 2-18:1) [endoplasmic reticulum membrane] -> 1-phosphatidyl-1D-myo-inositol (1-16:0, 2-18:1) [Golgi membrane]. 1-phosphatidyl-1D-myo-inositol (1-16:0, 2-18:1) transport, ER membrane-Golgi membrane, no gene assigned.
- 1-phosphatidyl-1D-myo-inositol (1-16:0, 2-18:1) [Golgi membrane] -> 1-phosphatidyl-1D-myo-inositol (1-16:0, 2-18:1) [endoplasmic reticulum membrane]. 1-phosphatidyl-1D-myo-inositol (1-16:0, 2-18:1) transport, ER membrane-Golgi membrane (reversible), no gene assigned.
- 1-phosphatidyl-1D-myo-inositol (1-16:0, 2-18:1) [endoplasmic reticulum membrane] -> 1-phosphatidyl-1D-myo-inositol (1-16:0, 2-18:1) [vacuolar membrane]. 1-phosphatidyl-1D-myo-inositol (1-16:0, 2-18:1) transport, ER membrane-vacuolar membrane, no gene assigned.
- 1-phosphatidyl-1D-myo-inositol (1-16:0, 2-18:1) [vacuolar membrane] -> 1-phosphatidyl-1D-myo-inositol (1-16:0, 2-18:1) [endoplasmic reticulum membrane]. 1-phosphatidyl-1D-myo-inositol (1-16:0, 2-18:1) transport, ER membrane-vacuolar membrane (reversible), no gene assigned.
- 1-phosphatidyl-1D-myo-inositol (1-16:0, 2-18:1) [endoplasmic reticulum membrane] -> 1-phosphatidyl-1D-myo-inositol (1-16:0, 2-18:1) [cell envelope]. 1-phosphatidyl-1D-myo-inositol (1-16:0, 2-18:1) transport, ER membrane-cell envelope, no gene assigned.
- 1-phosphatidyl-1D-myo-inositol (1-16:0, 2-18:1) [cell envelope] -> 1-phosphatidyl-1D-myo-inositol (1-16:0, 2-18:1) [endoplasmic reticulum membrane]. 1-phosphatidyl-1D-myo-inositol (1-16:0, 2-18:1) transport, ER membrane-cell envelope (reversible), no gene assigned.
- 1-phosphatidyl-1D-myo-inositol (1-16:0, 2-18:1) [endoplasmic reticulum membrane] -> 1-phosphatidyl-1D-myo-inositol (1-16:0, 2-18:1) [nucleus]. 1-phosphatidyl-1D-myo-inositol (1-16:0, 2-18:1) transport, ER membrane-nucleus, no gene assigned.
- 1-phosphatidyl-1D-myo-inositol (1-16:0, 2-18:1) [nucleus] -> 1-phosphatidyl-1D-myo-inositol (1-16:0, 2-18:1) [endoplasmic reticulum membrane]. 1-phosphatidyl-1D-myo-inositol (1-16:0, 2-18:1) transport, ER membrane-nucleus (reversible), no gene assigned.
- 1-phosphatidyl-1D-myo-inositol (1-16:0, 2-18:1) [endoplasmic reticulum membrane] -> 1-phosphatidyl-1D-myo-inositol (1-16:0, 2-18:1) [cytoplasm]. 1-phosphatidyl-1D-myo-inositol (1-16:0, 2-18:1) transport, cytoplasm-ER membrane (reversible), no gene assigned.
- 1-phosphatidyl-1D-myo-inositol (1-16:1, 2-18:1) [cytoplasm] -> 1-phosphatidyl-1D-myo-inositol (1-16:1, 2-18:1) [endoplasmic reticulum membrane]. 1-phosphatidyl-1D-myo-inositol (1-16:1, 2-18:1) transport, cytoplasm-ER membrane, no gene assigned.
- 1-phosphatidyl-1D-myo-inositol (1-16:1, 2-18:1) [endoplasmic reticulum membrane] -> 1-phosphatidyl-1D-myo-inositol (1-16:1, 2-18:1) [Golgi membrane]. 1-phosphatidyl-1D-myo-inositol (1-16:1, 2-18:1) transport, ER membrane-Golgi membrane, no gene assigned.
- 1-phosphatidyl-1D-myo-inositol (1-16:1, 2-18:1) [Golgi membrane] -> 1-phosphatidyl-1D-myo-inositol (1-16:1, 2-18:1) [endoplasmic reticulum membrane]. 1-phosphatidyl-1D-myo-inositol (1-16:1, 2-18:1) transport, ER membrane-Golgi membrane (reversible), no gene assigned.
- 1-phosphatidyl-1D-myo-inositol (1-16:1, 2-18:1) [endoplasmic reticulum membrane] -> 1-phosphatidyl-1D-myo-inositol (1-16:1, 2-18:1) [vacuolar membrane]. 1-phosphatidyl-1D-myo-inositol (1-16:1, 2-18:1) transport, ER membrane-vacuolar membrane, no gene assigned.
- 1-phosphatidyl-1D-myo-inositol (1-16:1, 2-18:1) [vacuolar membrane] -> 1-phosphatidyl-1D-myo-inositol (1-16:1, 2-18:1) [endoplasmic reticulum membrane]. 1-phosphatidyl-1D-myo-inositol (1-16:1, 2-18:1) transport, ER membrane-vacuolar membrane (reversible), no gene assigned.
- 1-phosphatidyl-1D-myo-inositol (1-16:1, 2-18:1) [endoplasmic reticulum membrane] -> 1-phosphatidyl-1D-myo-inositol (1-16:1, 2-18:1) [cell envelope]. 1-phosphatidyl-1D-myo-inositol (1-16:1, 2-18:1) transport, ER membrane-cell envelope, no gene assigned.
- 1-phosphatidyl-1D-myo-inositol (1-16:1, 2-18:1) [cell envelope] -> 1-phosphatidyl-1D-myo-inositol (1-16:1, 2-18:1) [endoplasmic reticulum membrane]. 1-phosphatidyl-1D-myo-inositol (1-16:1, 2-18:1) transport, ER membrane-cell envelope (reversible), no gene assigned.
- 1-phosphatidyl-1D-myo-inositol (1-16:1, 2-18:1) [endoplasmic reticulum membrane] -> 1-phosphatidyl-1D-myo-inositol (1-16:1, 2-18:1) [nucleus]. 1-phosphatidyl-1D-myo-inositol (1-16:1, 2-18:1) transport, ER membrane-nucleus, no gene assigned.
- 1-phosphatidyl-1D-myo-inositol (1-16:1, 2-18:1) [nucleus] -> 1-phosphatidyl-1D-myo-inositol (1-16:1, 2-18:1) [endoplasmic reticulum membrane]. 1-phosphatidyl-1D-myo-inositol (1-16:1, 2-18:1) transport, ER membrane-nucleus (reversible), no gene assigned.
- 1-phosphatidyl-1D-myo-inositol (1-16:1, 2-18:1) [endoplasmic reticulum membrane] -> 1-phosphatidyl-1D-myo-inositol (1-16:1, 2-18:1) [cytoplasm]. 1-phosphatidyl-1D-myo-inositol (1-16:1, 2-18:1) transport, cytoplasm-ER membrane (reversible), no gene assigned.
- 1-phosphatidyl-1D-myo-inositol (1-18:1, 2-18:1) [cytoplasm] -> 1-phosphatidyl-1D-myo-inositol (1-18:1, 2-18:1) [endoplasmic reticulum membrane]. 1-phosphatidyl-1D-myo-inositol (1-18:1, 2-18:1) transport, cytoplasm-ER membrane, no gene assigned.
- 1-phosphatidyl-1D-myo-inositol (1-18:1, 2-18:1) [endoplasmic reticulum membrane] -> 1-phosphatidyl-1D-myo-inositol (1-18:1, 2-18:1) [Golgi membrane]. 1-phosphatidyl-1D-myo-inositol (1-18:1, 2-18:1) transport, ER membrane-Golgi membrane, no gene assigned.
- 1-phosphatidyl-1D-myo-inositol (1-18:1, 2-18:1) [Golgi membrane] -> 1-phosphatidyl-1D-myo-inositol (1-18:1, 2-18:1) [endoplasmic reticulum membrane]. 1-phosphatidyl-1D-myo-inositol (1-18:1, 2-18:1) transport, ER membrane-Golgi membrane (reversible), no gene assigned.
- 1-phosphatidyl-1D-myo-inositol (1-18:1, 2-18:1) [endoplasmic reticulum membrane] -> 1-phosphatidyl-1D-myo-inositol (1-18:1, 2-18:1) [vacuolar membrane]. 1-phosphatidyl-1D-myo-inositol (1-18:1, 2-18:1) transport, ER membrane-vacuolar membrane, no gene assigned.
- 1-phosphatidyl-1D-myo-inositol (1-18:1, 2-18:1) [vacuolar membrane] -> 1-phosphatidyl-1D-myo-inositol (1-18:1, 2-18:1) [endoplasmic reticulum membrane]. 1-phosphatidyl-1D-myo-inositol (1-18:1, 2-18:1) transport, ER membrane-vacuolar membrane (reversible), no gene assigned.
- 1-phosphatidyl-1D-myo-inositol (1-18:1, 2-18:1) [endoplasmic reticulum membrane] -> 1-phosphatidyl-1D-myo-inositol (1-18:1, 2-18:1) [cell envelope]. 1-phosphatidyl-1D-myo-inositol (1-18:1, 2-18:1) transport, ER membrane-cell envelope, no gene assigned.
- 1-phosphatidyl-1D-myo-inositol (1-18:1, 2-18:1) [cell envelope] -> 1-phosphatidyl-1D-myo-inositol (1-18:1, 2-18:1) [endoplasmic reticulum membrane]. 1-phosphatidyl-1D-myo-inositol (1-18:1, 2-18:1) transport, ER membrane-cell envelope (reversible), no gene assigned.
- 1-phosphatidyl-1D-myo-inositol (1-18:1, 2-18:1) [endoplasmic reticulum membrane] -> 1-phosphatidyl-1D-myo-inositol (1-18:1, 2-18:1) [nucleus]. 1-phosphatidyl-1D-myo-inositol (1-18:1, 2-18:1) transport, ER membrane-nucleus, no gene assigned.
- 1-phosphatidyl-1D-myo-inositol (1-18:1, 2-18:1) [nucleus] -> 1-phosphatidyl-1D-myo-inositol (1-18:1, 2-18:1) [endoplasmic reticulum membrane]. 1-phosphatidyl-1D-myo-inositol (1-18:1, 2-18:1) transport, ER membrane-nucleus (reversible), no gene assigned.
- 1-phosphatidyl-1D-myo-inositol (1-18:1, 2-18:1) [endoplasmic reticulum membrane] -> 1-phosphatidyl-1D-myo-inositol (1-18:1, 2-18:1) [cytoplasm]. 1-phosphatidyl-1D-myo-inositol (1-18:1, 2-18:1) transport, cytoplasm-ER membrane (reversible), no gene assigned.
- 1-phosphatidyl-1D-myo-inositol 4,5-bisphosphate (1-16:0, 2-16:1) [cell envelope] -> 1-phosphatidyl-1D-myo-inositol 4,5-bisphosphate (1-16:0, 2-16:1) [cytoplasm]. 1-phosphatidyl-1D-myo-inositol 4,5-bisphosphate (1-16:0, 2-16:1) transport, cell envelope-cytoplasm, no gene assigned.
- 1-phosphatidyl-1D-myo-inositol 4,5-bisphosphate (1-16:0, 2-16:1) [cytoplasm] -> 1-phosphatidyl-1D-myo-inositol 4,5-bisphosphate (1-16:0, 2-16:1) [cell envelope]. 1-phosphatidyl-1D-myo-inositol 4,5-bisphosphate (1-16:0, 2-16:1) transport, cell envelope-cytoplasm (reversible), no gene assigned.
- 1-phosphatidyl-1D-myo-inositol 4,5-bisphosphate (1-16:0, 2-16:1) [cell envelope] -> 1-phosphatidyl-1D-myo-inositol 4,5-bisphosphate (1-16:0, 2-16:1) [endoplasmic reticulum membrane]. 1-phosphatidyl-1D-myo-inositol 4,5-bisphosphate (1-16:0, 2-16:1) transport, cell envelope-ER membrane, no gene assigned.
- 1-phosphatidyl-1D-myo-inositol 4,5-bisphosphate (1-16:0, 2-16:1) [endoplasmic reticulum membrane] -> 1-phosphatidyl-1D-myo-inositol 4,5-bisphosphate (1-16:0, 2-16:1) [cell envelope]. 1-phosphatidyl-1D-myo-inositol 4,5-bisphosphate (1-16:0, 2-16:1) transport, cell envelope-ER membrane (reversible), no gene assigned.
- 1-phosphatidyl-1D-myo-inositol 4,5-bisphosphate (1-16:0, 2-16:1) [cytoplasm] -> 1-phosphatidyl-1D-myo-inositol 4,5-bisphosphate (1-16:0, 2-16:1) [nucleus]. 1-phosphatidyl-1D-myo-inositol 4,5-bisphosphate (1-16:0, 2-16:1) transport, nucleus-cytoplasm (reversible), no gene assigned.
- 1-phosphatidyl-1D-myo-inositol 4,5-bisphosphate (1-16:0, 2-16:1) [nucleus] -> 1-phosphatidyl-1D-myo-inositol 4,5-bisphosphate (1-16:0, 2-16:1) [cytoplasm]. 1-phosphatidyl-1D-myo-inositol 4,5-bisphosphate (1-16:0, 2-16:1) transport, nucleus-cytoplasm, no gene assigned.
- 1-phosphatidyl-1D-myo-inositol 4,5-bisphosphate (1-16:1, 2-16:1) [cell envelope] -> 1-phosphatidyl-1D-myo-inositol 4,5-bisphosphate (1-16:1, 2-16:1) [cytoplasm]. 1-phosphatidyl-1D-myo-inositol 4,5-bisphosphate (1-16:1, 2-16:1) transport, cell envelope-cytoplasm, no gene assigned.
- 1-phosphatidyl-1D-myo-inositol 4,5-bisphosphate (1-16:1, 2-16:1) [cytoplasm] -> 1-phosphatidyl-1D-myo-inositol 4,5-bisphosphate (1-16:1, 2-16:1) [cell envelope]. 1-phosphatidyl-1D-myo-inositol 4,5-bisphosphate (1-16:1, 2-16:1) transport, cell envelope-cytoplasm (reversible), no gene assigned.
- 1-phosphatidyl-1D-myo-inositol 4,5-bisphosphate (1-16:1, 2-16:1) [cell envelope] -> 1-phosphatidyl-1D-myo-inositol 4,5-bisphosphate (1-16:1, 2-16:1) [endoplasmic reticulum membrane]. 1-phosphatidyl-1D-myo-inositol 4,5-bisphosphate (1-16:1, 2-16:1) transport, cell envelope-ER membrane, no gene assigned.
- 1-phosphatidyl-1D-myo-inositol 4,5-bisphosphate (1-16:1, 2-16:1) [endoplasmic reticulum membrane] -> 1-phosphatidyl-1D-myo-inositol 4,5-bisphosphate (1-16:1, 2-16:1) [cell envelope]. 1-phosphatidyl-1D-myo-inositol 4,5-bisphosphate (1-16:1, 2-16:1) transport, cell envelope-ER membrane (reversible), no gene assigned.
- 1-phosphatidyl-1D-myo-inositol 4,5-bisphosphate (1-16:1, 2-16:1) [cytoplasm] -> 1-phosphatidyl-1D-myo-inositol 4,5-bisphosphate (1-16:1, 2-16:1) [nucleus]. 1-phosphatidyl-1D-myo-inositol 4,5-bisphosphate (1-16:1, 2-16:1) transport, nucleus-cytoplasm (reversible), no gene assigned.
- 1-phosphatidyl-1D-myo-inositol 4,5-bisphosphate (1-16:1, 2-16:1) [nucleus] -> 1-phosphatidyl-1D-myo-inositol 4,5-bisphosphate (1-16:1, 2-16:1) [cytoplasm]. 1-phosphatidyl-1D-myo-inositol 4,5-bisphosphate (1-16:1, 2-16:1) transport, nucleus-cytoplasm, no gene assigned.
- 1-phosphatidyl-1D-myo-inositol 4,5-bisphosphate (1-18:0, 2-16:1) [cell envelope] -> 1-phosphatidyl-1D-myo-inositol 4,5-bisphosphate (1-18:0, 2-16:1) [cytoplasm]. 1-phosphatidyl-1D-myo-inositol 4,5-bisphosphate (1-18:0, 2-16:1) transport, cell envelope-cytoplasm, no gene assigned.
- 1-phosphatidyl-1D-myo-inositol 4,5-bisphosphate (1-18:0, 2-16:1) [cytoplasm] -> 1-phosphatidyl-1D-myo-inositol 4,5-bisphosphate (1-18:0, 2-16:1) [cell envelope]. 1-phosphatidyl-1D-myo-inositol 4,5-bisphosphate (1-18:0, 2-16:1) transport, cell envelope-cytoplasm (reversible), no gene assigned.
- 1-phosphatidyl-1D-myo-inositol 4,5-bisphosphate (1-18:0, 2-16:1) [cell envelope] -> 1-phosphatidyl-1D-myo-inositol 4,5-bisphosphate (1-18:0, 2-16:1) [endoplasmic reticulum membrane]. 1-phosphatidyl-1D-myo-inositol 4,5-bisphosphate (1-18:0, 2-16:1) transport, cell envelope-ER membrane, no gene assigned.
- 1-phosphatidyl-1D-myo-inositol 4,5-bisphosphate (1-18:0, 2-16:1) [endoplasmic reticulum membrane] -> 1-phosphatidyl-1D-myo-inositol 4,5-bisphosphate (1-18:0, 2-16:1) [cell envelope]. 1-phosphatidyl-1D-myo-inositol 4,5-bisphosphate (1-18:0, 2-16:1) transport, cell envelope-ER membrane (reversible), no gene assigned.
- 1-phosphatidyl-1D-myo-inositol 4,5-bisphosphate (1-18:0, 2-16:1) [cytoplasm] -> 1-phosphatidyl-1D-myo-inositol 4,5-bisphosphate (1-18:0, 2-16:1) [nucleus]. 1-phosphatidyl-1D-myo-inositol 4,5-bisphosphate (1-18:0, 2-16:1) transport, nucleus-cytoplasm (reversible), no gene assigned.
- 1-phosphatidyl-1D-myo-inositol 4,5-bisphosphate (1-18:0, 2-16:1) [nucleus] -> 1-phosphatidyl-1D-myo-inositol 4,5-bisphosphate (1-18:0, 2-16:1) [cytoplasm]. 1-phosphatidyl-1D-myo-inositol 4,5-bisphosphate (1-18:0, 2-16:1) transport, nucleus-cytoplasm, no gene assigned.
- 1-phosphatidyl-1D-myo-inositol 4,5-bisphosphate (1-18:1, 2-16:1) [cell envelope] -> 1-phosphatidyl-1D-myo-inositol 4,5-bisphosphate (1-18:1, 2-16:1) [cytoplasm]. 1-phosphatidyl-1D-myo-inositol 4,5-bisphosphate (1-18:1, 2-16:1) transport, cell envelope-cytoplasm, no gene assigned.
- 1-phosphatidyl-1D-myo-inositol 4,5-bisphosphate (1-18:1, 2-16:1) [cytoplasm] -> 1-phosphatidyl-1D-myo-inositol 4,5-bisphosphate (1-18:1, 2-16:1) [cell envelope]. 1-phosphatidyl-1D-myo-inositol 4,5-bisphosphate (1-18:1, 2-16:1) transport, cell envelope-cytoplasm (reversible), no gene assigned.
- 1-phosphatidyl-1D-myo-inositol 4,5-bisphosphate (1-18:1, 2-16:1) [cell envelope] -> 1-phosphatidyl-1D-myo-inositol 4,5-bisphosphate (1-18:1, 2-16:1) [endoplasmic reticulum membrane]. 1-phosphatidyl-1D-myo-inositol 4,5-bisphosphate (1-18:1, 2-16:1) transport, cell envelope-ER membrane, no gene assigned.
- 1-phosphatidyl-1D-myo-inositol 4,5-bisphosphate (1-18:1, 2-16:1) [endoplasmic reticulum membrane] -> 1-phosphatidyl-1D-myo-inositol 4,5-bisphosphate (1-18:1, 2-16:1) [cell envelope]. 1-phosphatidyl-1D-myo-inositol 4,5-bisphosphate (1-18:1, 2-16:1) transport, cell envelope-ER membrane (reversible), no gene assigned.
- 1-phosphatidyl-1D-myo-inositol 4,5-bisphosphate (1-18:1, 2-16:1) [cytoplasm] -> 1-phosphatidyl-1D-myo-inositol 4,5-bisphosphate (1-18:1, 2-16:1) [nucleus]. 1-phosphatidyl-1D-myo-inositol 4,5-bisphosphate (1-18:1, 2-16:1) transport, nucleus-cytoplasm (reversible), no gene assigned.
- 1-phosphatidyl-1D-myo-inositol 4,5-bisphosphate (1-18:1, 2-16:1) [nucleus] -> 1-phosphatidyl-1D-myo-inositol 4,5-bisphosphate (1-18:1, 2-16:1) [cytoplasm]. 1-phosphatidyl-1D-myo-inositol 4,5-bisphosphate (1-18:1, 2-16:1) transport, nucleus-cytoplasm, no gene assigned.
- 1-phosphatidyl-1D-myo-inositol 4,5-bisphosphate (1-16:0, 2-18:1) [cell envelope] -> 1-phosphatidyl-1D-myo-inositol 4,5-bisphosphate (1-16:0, 2-18:1) [cytoplasm]. 1-phosphatidyl-1D-myo-inositol 4,5-bisphosphate (1-16:0, 2-18:1) transport, cell envelope-cytoplasm, no gene assigned.
- 1-phosphatidyl-1D-myo-inositol 4,5-bisphosphate (1-16:0, 2-18:1) [cytoplasm] -> 1-phosphatidyl-1D-myo-inositol 4,5-bisphosphate (1-16:0, 2-18:1) [cell envelope]. 1-phosphatidyl-1D-myo-inositol 4,5-bisphosphate (1-16:0, 2-18:1) transport, cell envelope-cytoplasm (reversible), no gene assigned.
- 1-phosphatidyl-1D-myo-inositol 4,5-bisphosphate (1-16:0, 2-18:1) [cell envelope] -> 1-phosphatidyl-1D-myo-inositol 4,5-bisphosphate (1-16:0, 2-18:1) [endoplasmic reticulum membrane]. 1-phosphatidyl-1D-myo-inositol 4,5-bisphosphate (1-16:0, 2-18:1) transport, cell envelope-ER membrane, no gene assigned.
- 1-phosphatidyl-1D-myo-inositol 4,5-bisphosphate (1-16:0, 2-18:1) [endoplasmic reticulum membrane] -> 1-phosphatidyl-1D-myo-inositol 4,5-bisphosphate (1-16:0, 2-18:1) [cell envelope]. 1-phosphatidyl-1D-myo-inositol 4,5-bisphosphate (1-16:0, 2-18:1) transport, cell envelope-ER membrane (reversible), no gene assigned.
- 1-phosphatidyl-1D-myo-inositol 4,5-bisphosphate (1-16:0, 2-18:1) [cytoplasm] -> 1-phosphatidyl-1D-myo-inositol 4,5-bisphosphate (1-16:0, 2-18:1) [nucleus]. 1-phosphatidyl-1D-myo-inositol 4,5-bisphosphate (1-16:0, 2-18:1) transport, nucleus-cytoplasm (reversible), no gene assigned.
- 1-phosphatidyl-1D-myo-inositol 4,5-bisphosphate (1-16:0, 2-18:1) [nucleus] -> 1-phosphatidyl-1D-myo-inositol 4,5-bisphosphate (1-16:0, 2-18:1) [cytoplasm]. 1-phosphatidyl-1D-myo-inositol 4,5-bisphosphate (1-16:0, 2-18:1) transport, nucleus-cytoplasm, no gene assigned.
- 1-phosphatidyl-1D-myo-inositol 4,5-bisphosphate (1-16:1, 2-18:1) [cell envelope] -> 1-phosphatidyl-1D-myo-inositol 4,5-bisphosphate (1-16:1, 2-18:1) [cytoplasm]. 1-phosphatidyl-1D-myo-inositol 4,5-bisphosphate (1-16:1, 2-18:1) transport, cell envelope-cytoplasm, no gene assigned.
- 1-phosphatidyl-1D-myo-inositol 4,5-bisphosphate (1-16:1, 2-18:1) [cytoplasm] -> 1-phosphatidyl-1D-myo-inositol 4,5-bisphosphate (1-16:1, 2-18:1) [cell envelope]. 1-phosphatidyl-1D-myo-inositol 4,5-bisphosphate (1-16:1, 2-18:1) transport, cell envelope-cytoplasm (reversible), no gene assigned.
- 1-phosphatidyl-1D-myo-inositol 4,5-bisphosphate (1-16:1, 2-18:1) [cell envelope] -> 1-phosphatidyl-1D-myo-inositol 4,5-bisphosphate (1-16:1, 2-18:1) [endoplasmic reticulum membrane]. 1-phosphatidyl-1D-myo-inositol 4,5-bisphosphate (1-16:1, 2-18:1) transport, cell envelope-ER membrane, no gene assigned.
- 1-phosphatidyl-1D-myo-inositol 4,5-bisphosphate (1-16:1, 2-18:1) [endoplasmic reticulum membrane] -> 1-phosphatidyl-1D-myo-inositol 4,5-bisphosphate (1-16:1, 2-18:1) [cell envelope]. 1-phosphatidyl-1D-myo-inositol 4,5-bisphosphate (1-16:1, 2-18:1) transport, cell envelope-ER membrane (reversible), no gene assigned.
- 1-phosphatidyl-1D-myo-inositol 4,5-bisphosphate (1-16:1, 2-18:1) [cytoplasm] -> 1-phosphatidyl-1D-myo-inositol 4,5-bisphosphate (1-16:1, 2-18:1) [nucleus]. 1-phosphatidyl-1D-myo-inositol 4,5-bisphosphate (1-16:1, 2-18:1) transport, nucleus-cytoplasm (reversible), no gene assigned.
- 1-phosphatidyl-1D-myo-inositol 4,5-bisphosphate (1-16:1, 2-18:1) [nucleus] -> 1-phosphatidyl-1D-myo-inositol 4,5-bisphosphate (1-16:1, 2-18:1) [cytoplasm]. 1-phosphatidyl-1D-myo-inositol 4,5-bisphosphate (1-16:1, 2-18:1) transport, nucleus-cytoplasm, no gene assigned.
- 1-phosphatidyl-1D-myo-inositol 4,5-bisphosphate (1-18:0, 2-18:1) [cell envelope] -> 1-phosphatidyl-1D-myo-inositol 4,5-bisphosphate (1-18:0, 2-18:1) [cytoplasm]. 1-phosphatidyl-1D-myo-inositol 4,5-bisphosphate (1-18:0, 2-18:1) transport, cell envelope-cytoplasm, no gene assigned.
- 1-phosphatidyl-1D-myo-inositol 4,5-bisphosphate (1-18:0, 2-18:1) [cytoplasm] -> 1-phosphatidyl-1D-myo-inositol 4,5-bisphosphate (1-18:0, 2-18:1) [cell envelope]. 1-phosphatidyl-1D-myo-inositol 4,5-bisphosphate (1-18:0, 2-18:1) transport, cell envelope-cytoplasm (reversible), no gene assigned.
- 1-phosphatidyl-1D-myo-inositol 4,5-bisphosphate (1-18:0, 2-18:1) [cell envelope] -> 1-phosphatidyl-1D-myo-inositol 4,5-bisphosphate (1-18:0, 2-18:1) [endoplasmic reticulum membrane]. 1-phosphatidyl-1D-myo-inositol 4,5-bisphosphate (1-18:0, 2-18:1) transport, cell envelope-ER membrane, no gene assigned.
- 1-phosphatidyl-1D-myo-inositol 4,5-bisphosphate (1-18:0, 2-18:1) [endoplasmic reticulum membrane] -> 1-phosphatidyl-1D-myo-inositol 4,5-bisphosphate (1-18:0, 2-18:1) [cell envelope]. 1-phosphatidyl-1D-myo-inositol 4,5-bisphosphate (1-18:0, 2-18:1) transport, cell envelope-ER membrane (reversible), no gene assigned.
- 1-phosphatidyl-1D-myo-inositol 4,5-bisphosphate (1-18:0, 2-18:1) [cytoplasm] -> 1-phosphatidyl-1D-myo-inositol 4,5-bisphosphate (1-18:0, 2-18:1) [nucleus]. 1-phosphatidyl-1D-myo-inositol 4,5-bisphosphate (1-18:0, 2-18:1) transport, nucleus-cytoplasm (reversible), no gene assigned.
- 1-phosphatidyl-1D-myo-inositol 4,5-bisphosphate (1-18:0, 2-18:1) [nucleus] -> 1-phosphatidyl-1D-myo-inositol 4,5-bisphosphate (1-18:0, 2-18:1) [cytoplasm]. 1-phosphatidyl-1D-myo-inositol 4,5-bisphosphate (1-18:0, 2-18:1) transport, nucleus-cytoplasm, no gene assigned.
- 1-phosphatidyl-1D-myo-inositol 4,5-bisphosphate (1-18:1, 2-18:1) [cell envelope] -> 1-phosphatidyl-1D-myo-inositol 4,5-bisphosphate (1-18:1, 2-18:1) [cytoplasm]. 1-phosphatidyl-1D-myo-inositol 4,5-bisphosphate (1-18:1, 2-18:1) transport, cell envelope-cytoplasm, no gene assigned.
- 1-phosphatidyl-1D-myo-inositol 4,5-bisphosphate (1-18:1, 2-18:1) [cytoplasm] -> 1-phosphatidyl-1D-myo-inositol 4,5-bisphosphate (1-18:1, 2-18:1) [cell envelope]. 1-phosphatidyl-1D-myo-inositol 4,5-bisphosphate (1-18:1, 2-18:1) transport, cell envelope-cytoplasm (reversible), no gene assigned.
- 1-phosphatidyl-1D-myo-inositol 4,5-bisphosphate (1-18:1, 2-18:1) [cell envelope] -> 1-phosphatidyl-1D-myo-inositol 4,5-bisphosphate (1-18:1, 2-18:1) [endoplasmic reticulum membrane]. 1-phosphatidyl-1D-myo-inositol 4,5-bisphosphate (1-18:1, 2-18:1) transport, cell envelope-ER membrane, no gene assigned.